Path2Models BMID000000140523: Tetracycline biosynthesis
Organism: Corynebacterium diphtheriae (strain ATCC 27012 / C7 (beta))
1 reaction and 2 genes.
The model assigns no subsystems; reactions are grouped by the KEGG pathway of their KEGG reaction, so a group may be only a fragment of its pathway. Arrows are two-way because the pipeline did not curate directions.

- H(+) + malonyl-CoA(5-) + ADP + phosphate ⇌ acetyl-CoA(4-) + ATP + bicarbonate in the intracellular. Acetyl-CoA:carbon-dioxide ligase (ADP-forming) (EC 6.4.1.2), encoded by CDC7B_0730 or CDC7B_0602. KEGG R00742.

Genes: CDC7B_0730, CDC7B_0602